GCA_003697165.2 (dienerlab/2026_strain_course): cholesterol degradation to androstenedione II (cholesterol dehydrogenase)
Organism: an organism or community that the file does not name
41 reactions and 6 genes.

- CoA + 3-Oxoadipyl-CoA → Acetyl-CoA + Succinyl-CoA in the cytosol. Succinyl-CoA:acetyl-CoA C-acyltransferase (EC 2.3.1.16, 2.3.1.9), encoded by CP033092_2_1500 or CP033092_2_1614 or CP033092_2_4437 or CP033092_2_934. KEGG R00829; MetaNetX MNXR94967.
- Acetyl-CoA + Propionyl-CoA ⇌ CoA + 2-Methylacetoacetyl-CoA in the cytosol. acetyl-CoA:propanoyl-CoA 2-C-acetyltransferase (EC 2.3.1.16, 2.3.1.9), encoded by CP033092_2_1500 or CP033092_2_1614 or CP033092_2_4437 or CP033092_2_934. KEGG R00927; MetaNetX MNXR95195.
- Acetyl-CoA + Butyryl-CoA ⇌ CoA + 3-Oxohexanoyl-CoA in the cytosol. butanoyl-CoA:acetyl-CoA C-butanoyltransferase (EC 2.3.1.16, 2.3.1.9), encoded by CP033092_2_1500 or CP033092_2_1614 or CP033092_2_4437 or CP033092_2_934. KEGG R01177; MetaNetX MNXR95196.
- NAD + (S)-Hydroxyhexanoyl-CoA ⇌ H+ + NADH + 3-Oxohexanoyl-CoA in the cytosol. (S)-Hydroxyhexanoyl-CoA:NAD+ oxidoreductase (EC 1.1.1.35), encoded by CP033092_2_1501 or CP033092_2_4436. KEGG R04748; MetaNetX MNXR100543.
- Acetyl-CoA + Octanoyl-CoA ⇌ CoA + 3-Oxodecanoyl-CoA in the cytosol. Octanoyl-CoA:acetyl-CoA C-acyltransferase (EC 2.3.1.16, 2.3.1.9), encoded by CP033092_2_1500 or CP033092_2_1614 or CP033092_2_4437 or CP033092_2_934. KEGG R03778; MetaNetX MNXR95198.
- NAD + (S)-Hydroxydecanoyl-CoA ⇌ H+ + NADH + 3-Oxodecanoyl-CoA in the cytosol. (S)-Hydroxydecanoyl-CoA:NAD+ oxidoreductase (EC 1.1.1.35), encoded by CP033092_2_1501 or CP033092_2_4436. KEGG R04743; MetaNetX MNXR100545.
- Acetyl-CoA + Myristoyl-CoA ⇌ CoA + 3-Oxopalmitoyl-CoA in the cytosol. myristoyl-CoA:acetylCoA C-myristoyltransferase (EC 2.3.1.16, 2.3.1.9), encoded by CP033092_2_1500 or CP033092_2_1614 or CP033092_2_4437 or CP033092_2_934. KEGG R03991; MetaNetX MNXR95203.
- NAD + (S)-3-Hydroxyhexadecanoyl-CoA ⇌ H+ + NADH + 3-Oxopalmitoyl-CoA in the cytosol. (S)-3-Hydroxyhexadecanoyl-CoA:NAD+ oxidoreductase (EC 1.1.1.35), encoded by CP033092_2_1501 or CP033092_2_4436. KEGG R04737; MetaNetX MNXR100548.
- Acetyl-CoA + Decanoyl-CoA ⇌ CoA + 3-Oxododecanoyl-CoA in the cytosol. Decanoyl-CoA:acetyl-CoA C-acyltransferase (EC 2.3.1.16, 2.3.1.9), encoded by CP033092_2_1500 or CP033092_2_1614 or CP033092_2_4437 or CP033092_2_934. KEGG R04742; MetaNetX MNXR95200.
- NAD + (S)-3-Hydroxydodecanoyl-CoA ⇌ H+ + NADH + 3-Oxododecanoyl-CoA in the cytosol. (S)-3-Hydroxydodecanoyl-CoA:NAD+ oxidoreductase (EC 1.1.1.35), encoded by CP033092_2_1501 or CP033092_2_4436. KEGG R04741; MetaNetX MNXR100546.
- Acetyl-CoA + Hexanoyl-CoA ⇌ CoA + 3-Oxooctanoyl-CoA in the cytosol. Hexanoyl-CoA:acetyl-CoA C-acyltransferase (EC 2.3.1.16, 2.3.1.9), encoded by CP033092_2_1500 or CP033092_2_1614 or CP033092_2_4437 or CP033092_2_934. KEGG R04747; MetaNetX MNXR109092.
- NAD + (S)-Hydroxyoctanoyl-CoA ⇌ H+ + NADH + 3-Oxooctanoyl-CoA in the cytosol. (S)-Hydroxyoctanoyl-CoA:NAD+ oxidoreductase (EC 1.1.1.35), encoded by CP033092_2_1501 or CP033092_2_4436. KEGG R04745; MetaNetX MNXR100544.
- CoA + Benzoyl acetyl-CoA ⇌ H+ + Acetyl-CoA + Benzoyl-CoA in the cytosol. rxn03796 (EC 2.3.1.16, 2.3.1.9), encoded by CP033092_2_1500 or CP033092_2_1614 or CP033092_2_4437 or CP033092_2_934. KEGG R05506; MetaNetX MNXR109642.
- Acetyl-CoA + Acyl-CoA ⇌ CoA + 3-Oxoacyl-CoA in the cytosol. Acyl-CoA:acetyl-CoA C-acyltransferase (EC 2.3.1.16, 2.3.1.9), encoded by CP033092_2_1500 or CP033092_2_1614 or CP033092_2_4437 or CP033092_2_934. KEGG R00391; MetaNetX MNXR100928.
- NAD + (S)-3-Hydroxyacyl-CoA ⇌ H+ + NADH + 3-Oxoacyl-CoA in the cytosol. (3S)-3-Hydroxyacyl-CoA:NAD+ oxidoreductase (EC 1.1.1.35), encoded by CP033092_2_1501 or CP033092_2_4436. KEGG R01778; MetaNetX MNXR100551.
- Acetyl-CoA + Lauroyl-CoA ⇌ CoA + 3-Oxotetradecanoyl-CoA in the cytosol. Lauroyl-CoA:acetyl-CoA C-acyltransferase (EC 2.3.1.16, 2.3.1.9), encoded by CP033092_2_1500 or CP033092_2_1614 or CP033092_2_4437 or CP033092_2_934. KEGG R03858; MetaNetX MNXR95201.
- H+ + NADH + 3-Oxotetradecanoyl-CoA → NAD + (S)-3-Hydroxytetradecanoyl-CoA in the cytosol. (S)-3-Hydroxytetradecanoyl-CoA:NAD+ oxidoreductase (EC 1.1.1.35), encoded by CP033092_2_1501 or CP033092_2_4436. KEGG R04739; MetaNetX MNXR100547.
- Acetyl-CoA + OPC6-CoA ⇌ CoA + 3-Oxo-OPC8-CoA in the cytosol. rxn07681 (EC 2.3.1.16, 2.3.1.9), encoded by CP033092_2_1500 or CP033092_2_1614 or CP033092_2_4437 or CP033092_2_934. KEGG R07891; MetaNetX MNXR111474.
- NAD + 3-Hydroxy-OPC8-CoA ⇌ H+ + NADH + 3-Oxo-OPC8-CoA in the cytosol. rxn07680 (EC 1.1.1.35), encoded by CP033092_2_1501 or CP033092_2_4436. KEGG R07890; MetaNetX MNXR111473.
- Acetyl-CoA + OPC4-CoA ⇌ CoA + 3-Oxo-OPC6-CoA in the cytosol. rxn07685 (EC 2.3.1.16, 2.3.1.9), encoded by CP033092_2_1500 or CP033092_2_1614 or CP033092_2_4437 or CP033092_2_934. KEGG R07895; MetaNetX MNXR111478.
- NAD + 3-Hydroxy-OPC6-CoA ⇌ H+ + NADH + 3-Oxo-OPC6-CoA in the cytosol. rxn07684 (EC 1.1.1.35), encoded by CP033092_2_1501 or CP033092_2_4436. KEGG R07894; MetaNetX MNXR111477.
- Acetyl-CoA + (+)-7-Isojasmonic acid CoA ⇌ CoA + 3-Oxo-OPC4-CoA in the cytosol. rxn07689 (EC 2.3.1.16, 2.3.1.9), encoded by CP033092_2_1500 or CP033092_2_1614 or CP033092_2_4437 or CP033092_2_934. KEGG R07899; MetaNetX MNXR111482.
- NAD + 3-Hydroxy-OPC4-CoA ⇌ H+ + NADH + 3-Oxo-OPC4-CoA in the cytosol. rxn07688 (EC 1.1.1.35), encoded by CP033092_2_1501 or CP033092_2_4436. KEGG R07898; MetaNetX MNXR111481.
- Acetyl-CoA + (4Z,7Z,10Z,13Z,16Z,19Z)-Docosahexaenoyl-CoA ⇌ CoA + (6Z,9Z,12Z,15Z,18Z,21Z)-3-Oxotetracosahexa-6,9,12,15,18,21-enoyl-CoA in the cytosol. rxn07727 (EC 2.3.1.16, 2.3.1.9), encoded by CP033092_2_1500 or CP033092_2_1614 or CP033092_2_4437 or CP033092_2_934. KEGG R07937; MetaNetX MNXR111520.
- Acetyl-CoA + (4Z,7Z,10Z,13Z,16Z)-Docosapentaenoyl-CoA ⇌ CoA + (6Z,9Z,12Z,15Z,18Z)-3-Oxotetracosapenta-6,9,12,15,18-enoyl-CoA in the cytosol. rxn07743 (EC 2.3.1.16, 2.3.1.9), encoded by CP033092_2_1500 or CP033092_2_1614 or CP033092_2_4437 or CP033092_2_934. KEGG R07953; MetaNetX MNXR111536.
- CoA + 7-Methyl-3-oxo-6-octenoyl-CoA ⇌ Acetyl-CoA + 5-Methylhex-4-enoyl-CoA in the cytosol. 7-methyl-3-oxo-6-octenoyl-CoA:acetyl-CoA C-acyltransferase (EC 2.3.1.16, 2.3.1.9), encoded by CP033092_2_1500 or CP033092_2_1614 or CP033092_2_4437 or CP033092_2_934. KEGG R08091; MetaNetX MNXR111670.
- CoA + 5-Methyl-3-oxo-4-hexenoyl-CoA ⇌ H+ + Acetyl-CoA + Dimethylacryloyl-CoA in the cytosol. 3-methylcrotonyl-CoA:acetyl-CoA C-acyltransferase (EC 2.3.1.16, 2.3.1.9), encoded by CP033092_2_1500 or CP033092_2_1614 or CP033092_2_4437 or CP033092_2_934. KEGG R08095; MetaNetX MNXR111674.
- NAD + (S)-3-Hydroxybutyryl-CoA ⇌ H+ + NADH + Acetoacetyl-CoA in the cytosol. (S)-3-Hydroxybutanoyl-CoA:NAD+ oxidoreductase (EC 1.1.1.35), encoded by CP033092_2_1501 or CP033092_2_4436. KEGG R01975; MetaNetX MNXR100541.
- NAD + 3alpha,7alpha,24-Trihydroxy-5beta-cholestanoyl-CoA ⇌ H+ + NADH + 3alpha,7alpha-Dihydroxy-5beta-24-oxocholestanoyl-CoA in the cytosol. 3alpha,7alpha,24-trihydroxy-5beta-cholestanoyl-CoA:NAD+ oxidoreductase (EC 1.1.1.35), encoded by CP033092_2_1501 or CP033092_2_4436. KEGG R04810; MetaNetX MNXR109134.
- CoA + 3alpha,7alpha-Dihydroxy-5beta-24-oxocholestanoyl-CoA → Propionyl-CoA + Chenodeoxyglycocholoyl-CoA in the cytosol. acetyl-CoA C-acyltransferase, putative / 3-ketoacyl-CoA thiolase, putative (EC 2.3.1.16, 2.3.1.9), encoded by CP033092_2_1500 or CP033092_2_1614 or CP033092_2_4437 or CP033092_2_934.
- Propionyl-CoA + Choloyl-CoA ⇌ CoA + 3alpha,7alpha,12alpha-Trihydroxy-5beta-24-oxocholestanoyl-CoA in the cytosol. 3alpha,7alpha,12alpha-trihydroxy-5beta-cholanoyl-CoA:propanoyl-CoA C-acyltransferase (EC 2.3.1.176), encoded by CP033092_2_1614 or CP033092_2_4437 or CP033092_2_934. KEGG R03719; MetaNetX MNXR108369.
- NAD + 3alpha,7alpha,12alpha,24-Tetrahydroxy-5beta-cholestanoyl-CoA ⇌ H+ + NADH + 3alpha,7alpha,12alpha-Trihydroxy-5beta-24-oxocholestanoyl-CoA in the cytosol. 3alpha,7alpha,12alpha,24-tetrahydroxy-5beta-cholestanoyl-CoA:NAD+ oxidoreductase (EC 1.1.1.35), encoded by CP033092_2_1501 or CP033092_2_4436. KEGG R04812; MetaNetX MNXR109136.
- NAD + (24R,25R)-3alpha,7alpha,12alpha,24-Tetrahydroxy-5beta-cholestan-26- oyl-CoA ⇌ H+ + NADH + 3alpha,7alpha,12alpha-Trihydroxy-5beta-24-oxocholestanoyl-CoA in the cytosol. 3alpha,7alpha,12alpha,24-tetrahydroxy-5beta-cholestanoyl-CoA:NAD+ oxidoreductase (EC 1.1.1.35), encoded by CP033092_2_1501 or CP033092_2_4436.
- Propionyl-CoA + 4,8,12-Trimethyltridecanoyl-CoA ⇌ CoA + 3-Oxopristanoyl-CoA in the cytosol. 4,8,12-Trimethyltridecanoyl-CoA:propanoyl-CoA C2-4,8,12-trimethyltridecanoyltransferase (EC 2.3.1.176), encoded by CP033092_2_1614 or CP033092_2_4437 or CP033092_2_934. KEGG R05330; MetaNetX MNXR109488.
- Propionyl-CoA + Chenodeoxycholoyl-CoA ⇌ CoA + 3alpha,7alpha-Dihydroxy-5beta-24-oxocholestanoyl-CoA in the cytosol. Propanoyl-CoA:acetyl-CoA C-acyltransferase (EC 2.3.1.176), encoded by CP033092_2_1614 or CP033092_2_4437 or CP033092_2_934. KEGG R04811; MetaNetX MNXR109135.
- NAD + (Hydroxymethylphenyl)succinyl-CoA ⇌ H+ + NADH + Benzoylsuccinyl-CoA in the cytosol. (3S)-3-Hydroxyacyl-CoA:NAD+ oxidoreductase (EC 1.1.1.35), encoded by CP033092_2_1501 or CP033092_2_4436. KEGG R05575; MetaNetX MNXR109693.
- H+ + NADH + 3-Oxoadipyl-CoA → NAD + (3S)-3-Hydroxyadipyl-CoA in the cytosol. (S)-3-hydroxyacyl-CoA:NAD+ oxidoreductase (EC 1.1.1.35), encoded by CP033092_2_1501 or CP033092_2_4436. KEGG R06941; MetaNetX MNXR100555.
- NAD + 3-Hydroxy-5-methylhex-4-enoyl-CoA ⇌ H+ + NADH + 5-Methyl-3-oxo-4-hexenoyl-CoA in the cytosol. 3-hydroxy-5-methylhex-4-enoyl-CoA:NAD+ oxidoreductase (EC 1.1.1.35), encoded by CP033092_2_1501 or CP033092_2_4436. KEGG R08094; MetaNetX MNXR111673.
- NAD + (S)-3-Hydroxyoctadecanoyl-CoA → H+ + NADH + 3-Oxostearoyl-CoA in the cytosol. 3-hydroxyacyl-CoA dehydrogenase (3-oxooctadecanoyl-CoA) (EC 1.1.1.35), encoded by CP033092_2_1501 or CP033092_2_4436.
- CoA + 3-Oxostearoyl-CoA → H+ + Acetyl-CoA + Palmitoyl-CoA in the cytosol. 3-ketoacyl-CoA thiolase (EC 2.3.1.16, 2.3.1.9), encoded by CP033092_2_1500 or CP033092_2_1614 or CP033092_2_4437 or CP033092_2_934.
- NAD + (2R)-3-hydroxy-2-methylpropanoate ⇌ H+ + NADH + (2S)-2-methyl-3-oxopropanoate in the cytosol. 3-Hydroxy-2-methylpropanoate:NAD+ oxidoreductase (EC 1.1.1.35), encoded by CP033092_2_1501 or CP033092_2_4436.

Genes: CP033092_2_1500, CP033092_2_1614, CP033092_2_4437, CP033092_2_934, CP033092_2_1501, CP033092_2_4436